418136.12 (emmamglass/Bacterial_Pathogens_GENRE_Database): Amino sugar and nucleotide sugar metabolism
Organism: Francisella tularensis subsp. tularensis WY96-3418
17 reactions and 26 genes.
The model file names no subsystems; reactions are grouped by the subsystem or pathway that their identifiers have in BiGG, VMH, KEGG or MetaCyc, so a group may be only a fragment of its pathway.
Identifiers like ftw:FTW_0742 are KEGG genes, often of other species, which seem to stand in for this genome's matching genes.

1. UDP-N-acetylmuramate:NADP+ oxidoreductase (rxn02285_c), EC 1.1.1.158, 1.3.1.98
   NADP + UDP-MurNAc <=> NADPH + UDP-N-acetylglucosamine enolpyruvate + H+  (cytosol)
   Genes: ftw:FTW_0742

2. UDP-N-acetylmuramate:NADP+ oxidoreductase (rxn02284_c), EC 1.1.1.158, 1.3.1.98
   NAD + UDP-MurNAc <=> NADH + H+ + UDP-N-acetylglucosamine enolpyruvate  (cytosol)
   Genes: ftw:FTW_0742

3. [1,4-(N-Acetyl-beta-D-glucosaminyl)]n glycanohydrolase (rxn06152_c), EC 3.2.1.14
   H2O <=> N-Acetyl-D-glucosaminide  (cytosol)
   Genes: ftm:FTM_0062 or jde:Jden_1381 or ftu:FTT_0715 or fty:CH70_1429 or frc:KX01_1037 or ftu:FTT_1768c or fpz:LA55_641 or frf:LO80_08980 or cew:EKH84_10840 or frc:KX01_865

4. [1,4-(N-Acetyl-beta-D-glucosaminyl)]n glycanohydrolase (rxn15160_c), EC 3.2.1.14
   H2O => N-Acetyl-beta-D-glucosamine  (cytosol)
   Genes: ftm:FTM_0062 or jde:Jden_1381 or ftu:FTT_0715 or fty:CH70_1429 or frc:KX01_1037 or ftu:FTT_1768c or fpz:LA55_641 or frf:LO80_08980 or cew:EKH84_10840 or frc:KX01_865

5. chitobiose N-acetylglucosaminohydrolase (rxn15005_c), EC 3.2.1.52
   Chitobiose + H2O <=> 2 N-Acetyl-beta-D-glucosamine  (cytosol)
   Genes: ftw:FTW_0821 or frt:F7308_1204 or ark:D6B99_12610 or ftq:RO31_1840

6. Udp-4-Deoxy-4-Formamido-L-Arabinose:Undecaprenyl-Phosphate 4-Deoxy-4-Formamido-L-Arabinosyltransferase (rxn07476_c), EC 2.4.2.-, 2.7.8.30
   UDP-L-Ara4FN + H+ + Undecaprenylphosphate <=> Undecaprenyl phosphate alpha-L-Ara4FN + UDP  (cytosol)
   Genes: splb:SFPGR_28630 or dbr:Deba_2097

7. CDP-4-dehydro-3,6-dideoxy-D-glucose:NAD+ 3-oxydoreductase (rxn02432_c), EC 1.17.1.1
   CDP-4-dehydro-3,6-dideoxy-D-glucose + H2O + NAD <=> CDP-4-dehydro-6-deoxy-D-glucose + NADH + H+  (cytosol)
   Genes: atx:GCD22_00340

8. CDP-4-dehydro-3,6-dideoxy-D-glucose:NADP+ 3-oxydoreductase (rxn02433_c), EC 1.17.1.1
   H2O + NADP + CDP-4-dehydro-3,6-dideoxy-D-glucose <=> NADPH + H+ + CDP-4-dehydro-6-deoxy-D-glucose  (cytosol)
   Genes: atx:GCD22_00340

9. N-Acetylmuramate 6-Phosphate Hydro-Lyase (N-Acetyl-D-Glucosamine 6-Phosphate Forming) (rxn15745_c), EC 4.2.1.126
   2-acetamido-3-O-[(1R)-1-carboxylatoethyl]-2-deoxy-6-O-phosphonato-beta-D-glucopyranose + H2O <=> D-Lactate + N-Acetyl-D-glucosamine 6-phosphate  (cytosol)
   Genes: ftw:FTW_0797

10. N-Acetyl-D-glucosamine-6-phosphate amidohydrolase (rxn01484_c), EC 3.5.1.25
   N-Acetyl-D-glucosamine 6-phosphate + H2O <=> Acetate + D-Glucosamine phosphate  (cytosol)
   Genes: ftw:FTW_1211

11. Phosphoglucosamine Mutase (rxn32450_c), EC 5.4.2.10
   D-Glucosamine phosphate <=> D-Glucosamine1-phosphate  (cytosol)
   Genes: ftw:FTW_0155

12. Glucosamine-1-Phosphate N-Acetyltransferase (rxn30020_c), EC 2.3.1.157
   D-Glucosamine1-phosphate + Acetyl-CoA => CoA + H+ + N-Acetyl-D-glucosamine1-phosphate  (cytosol)
   Genes: ftu:FTT_0387

13. Udp-N-Acetylglucosamine Diphosphorylase (rxn30068_c), EC 2.7.7.23
   N-Acetyl-D-glucosamine1-phosphate + UTP <=> UDP-N-acetylglucosamine + PPi  (cytosol)
   Genes: ftu:FTT_0387

14. Phosphoenolpyruvate:Udp-N-Acetyl-D-Glucosamine 1-Carboxyvinyl-Transferase (rxn00461_c), EC 2.5.1.7
   Phosphoenolpyruvate + UDP-N-acetylglucosamine => UDP-N-acetylglucosamine enolpyruvate + Phosphate  (cytosol)
   Genes: ftw:FTW_0741

15. UDP-N-acetyl-D-glucosamine 4-epimerase (rxn00295_c), EC 5.1.3.2, 5.1.3.7
   UDP-N-acetylglucosamine <=> UDP-N-acetyl-D-galactosamine  (cytosol)
   Genes: ftw:FTW_0416

16. rxn04703 (rxn04703_c), EC 1.1.1.-
   H2O + 2 NAD + UDP-N-acetyl-D-galactosamine <=> UDP-N-acetyl-D-galactosaminuronic acid + 2 NADH + 3 H+  (cytosol)
   Genes: ftw:FTW_0415

17. Udp-N-Acetylglucosamine Hydro-Lyase (Inverting; Udp-2-Acetamido-2,6-Dideoxy-Beta-L-Arabino-Hexos-4-Ulose-Forming) (rxn16543_c), EC 4.2.1.115
   UDP-N-acetylglucosamine => UDP-2-acetamido-2,6-dideoxy-beta-L-arabino-4-hexulose + H2O  (cytosol)
   Genes: gah:GAH_01467

Genes: ftw:FTW_0742, ftm:FTM_0062, jde:Jden_1381, ftu:FTT_0715, fty:CH70_1429, frc:KX01_1037, ftu:FTT_1768c, fpz:LA55_641, frf:LO80_08980, cew:EKH84_10840, frc:KX01_865, ftu:FTT_0387, splb:SFPGR_28630, dbr:Deba_2097, ftw:FTW_0741, ftw:FTW_0821, frt:F7308_1204, ark:D6B99_12610, ftq:RO31_1840, ftw:FTW_1211, ftw:FTW_0416, ftw:FTW_0155, atx:GCD22_00340, ftw:FTW_0415, gah:GAH_01467, ftw:FTW_0797